Generated by homology with MetaCyc database (JunGeng/Microbiota-D3): biotin-carboxyl carrier protein assembly
Organism: an organism or community that the file does not name
3 reactions and 5 genes.

1. biotin--[acetyl-CoA carboxylase] synthetase;biotin-[acetyl-CoA-carboxylase] ligase (BIOTINLIG-RXN), EC 6.3.4.15
   ATP + 3-methylcrotonoyl-CoA-carboxylase-lysine + biotin -> AMP + BCCP-biotin-L-lysine + diphosphate + H+  (system)
   Genes: WP_022236422.1

2. acetyl-CoA carboxyltransferase;acetyl-CoA carboxylase;acetyl-CoA carboxytransferase;acetyl/propionyl-coa carboxylase alpha chain;Biotin carboxylase;acetyl CoA carboxytransferase (RXN0-5055), EC 2.1.3.15
   acetyl-CoA + a [BCCP dimer]-N6-carboxybiotinyl-L-lysine -> malonyl-CoA + a [BCCP dimer]-N6-biotinyl-L-lysine  (system)
   Genes: WP_003532024.1 or WP_004465655.1 or WP_044929012.1

3. biotin carboxylase;Biotin carboxylase (BIOTIN-CARBOXYL-RXN), EC 6.3.4.14
   ATP + hydrogencarbonate + a [BCCP dimer]-N6-biotinyl-L-lysine -> ADP + H+ + phosphate + a [BCCP dimer]-N6-carboxybiotinyl-L-lysine  (system)
   Genes: WP_004465655.1 or WP_044928867.1

Genes: WP_003532024.1, WP_004465655.1, WP_044929012.1, WP_044928867.1, WP_022236422.1